Nicotinate and nicotinamide metabolism in an organism or community that the file does not name
Subsystem of SRR9205720.asm1 (Gibbons-Lab/2021_microbiome_course_data), a genome-scale metabolic model of an organism or community that the file does not name. It holds 3 reactions and 3 genes.
The model file names no subsystems; reactions are grouped by the subsystem or pathway that their identifiers have in BiGG, VMH, KEGG or MetaCyc, so a group may be only a fragment of its pathway.

reaction | equation | compartment | EC | gene rule | PMID
ASPO2: L-aspartate oxidase | L-Aspartate + NAD+ => 2 H+ + Iminoaspartate + NADH | cytosol | 1.4.1.21 | k141_17_9 or k141_78_99 | -
ASPO2y: L-aspartate oxidase | L-Aspartate + NADP+ => 2 H+ + Iminoaspartate + NADPH | cytosol | 1.4.1.21 | k141_17_9 or k141_78_99 | -
NAPRT: NAPRTase (rev) | H+ + Nicotinate + 5-Phospho-alpha-D-ribose 1-diphosphate <=> Nicotinate D-ribonucleotide + Diphosphate | cytosol | 2.4.2.11 | k141_104_10 | -

Genes: k141_17_9, k141_78_99, k141_104_10